# Glycine, serine and threonine metabolism - Alteromonas mediterranea DE1
KEGG pathway amaa00260
Organism: Alteromonas mediterranea DE1 (Prokaryotes > Bacteria > other Gammaproteobacteria > Alteromonas)
Genes are placed on KEGG's reference pathway by orthology. The organism may not use every step.
Class: Metabolism > Amino acid metabolism

Serine is derived from 3-phospho-D-glycerate, an intermediate of glycolysis, and glycine is derived from serine. Threonine is an essential amino acid, which animals cannot synthesize. In bacteria and plants, threonine is derived from aspartate.

[Threonine biosynthesis, aspartate => homoserine => threonine (module M00018, complete in this genome)]
(1) L-Aspartate => 4-Phospho-L-aspartate. ATP + L-Aspartate <=> ADP + 4-Phospho-L-aspartate (R00480, EC 2.7.2.4). Catalysed by aspartate kinase: amad1_03665; bifunctional aspartokinase / homoserine dehydrogenase 1: thrA (amad1_15420).
(2) 4-Phospho-L-aspartate => L-Aspartate 4-semialdehyde. L-Aspartate 4-semialdehyde + Orthophosphate + NADP+ <=> 4-Phospho-L-aspartate + NADPH + H+ (R02291, EC 1.2.1.11). Catalysed by aspartate-semialdehyde dehydrogenase: amad1_07020, amad1_12670.
(3) L-Aspartate 4-semialdehyde <=> L-Homoserine. L-Homoserine + NAD+ <=> L-Aspartate 4-semialdehyde + NADH + H+ (R01773, EC 1.1.1.3). Catalysed by bifunctional aspartokinase / homoserine dehydrogenase 1: thrA. Alternatively: L-Homoserine + NADP+ <=> L-Aspartate 4-semialdehyde + NADPH + H+ (R01775, EC 1.1.1.3). Catalysed by bifunctional aspartokinase / homoserine dehydrogenase 1: thrA.
(4) L-Homoserine => O-Phospho-L-homoserine. ATP + L-Homoserine <=> ADP + O-Phospho-L-homoserine (R01771, EC 2.7.1.39). Catalysed by homoserine kinase: amad1_15415.
(5) O-Phospho-L-homoserine => L-Threonine. O-Phospho-L-homoserine + H2O <=> L-Threonine + Orthophosphate (R01466, EC 4.2.3.1). Catalysed by threonine synthase: amad1_15410.

[Serine biosynthesis, glycerate-3P => serine (module M00020, complete in this genome)]
(1) 3-Phospho-D-glycerate <=> 3-Phosphonooxypyruvate. 3-Phospho-D-glycerate + NAD+ <=> 3-Phosphonooxypyruvate + NADH + H+ (R01513, EC 1.1.1.95). Catalysed by D-3-phosphoglycerate dehydrogenase / 2-oxoglutarate reductase: amad1_14925.
(2) 3-Phosphonooxypyruvate <=> O-Phospho-L-serine. O-Phospho-L-serine + 2-Oxoglutarate <=> 3-Phosphonooxypyruvate + L-Glutamate (R04173, EC 2.6.1.52). Catalysed by phosphoserine aminotransferase: amad1_11140.
(3) O-Phospho-L-serine => L-Serine. O-Phospho-L-serine + H2O <=> L-Serine + Orthophosphate (R00582, EC 3.1.3.3). Catalysed by phosphoserine phosphatase: amad1_13395.

[Betaine biosynthesis, choline => betaine (module M00555, complete in this genome)]
(1) Choline => Betaine aldehyde. Choline + Acceptor <=> Betaine aldehyde + Reduced acceptor (R01025, EC 1.1.99.1). Catalysed by choline dehydrogenase: amad1_14340.
(2) Betaine aldehyde => Betaine. Betaine aldehyde + NAD+ + H2O <=> Betaine + NADH + 2 H+ (R02565, EC 1.2.1.8). Catalysed by betaine-aldehyde dehydrogenase: amad1_14335. Alternatively: Betaine aldehyde + NADP+ + H2O <=> Betaine + NADPH + 2 H+ (R02566, EC 1.2.1.8). Catalysed by betaine-aldehyde dehydrogenase: amad1_14335.

[Glycine cleavage system (module M00621, complete in this genome)]
(1) Glycine + Lipoylprotein <=> [Protein]-S8-aminomethyldihydrolipoyllysine + CO2 (R03425, EC 1.4.4.2). Catalysed by glycine cleavage system P protein (glycine dehydrogenase): amad1_14825.
(2) [Protein]-S8-aminomethyldihydrolipoyllysine + Tetrahydrofolate <=> Dihydrolipoylprotein + 5,10-Methylenetetrahydrofolate + Ammonia (R04125, EC 2.1.2.10). Catalysed by glycine cleavage system T protein (aminomethyltransferase): gcvT (amad1_14835).
(3) Dihydrolipoylprotein => Lipoylprotein. Dihydrolipoylprotein + NAD+ <=> Lipoylprotein + NADH + H+ (R03815, EC 1.8.1.4). Catalysed by dihydrolipoyl dehydrogenase: amad1_05980, amad1_14980.
(4) From the substrate of step 2: Glycine + Tetrahydrofolate => Ammonia + 5,10-Methylenetetrahydrofolate. Glycine + Tetrahydrofolate + NAD+ <=> 5,10-Methylenetetrahydrofolate + Ammonia + CO2 + NADH + H+ (R01221, EC 1.4.1.27). Catalysed by glycine cleavage system P protein (glycine dehydrogenase): amad1_14825; dihydrolipoyl dehydrogenase: amad1_05980, amad1_14980; glycine cleavage system T protein (aminomethyltransferase): gcvT; glycine cleavage system H protein: amad1_14830.

[Further reactions]
- Glycine <=> L-Serine. 5,10-Methylenetetrahydrofolate + Glycine + H2O <=> Tetrahydrofolate + L-Serine (R00945, EC 2.1.2.1). Catalysed by glycine hydroxymethyltransferase: glyA (amad1_13365).
- L-Serine => Pyruvate. L-Serine <=> Pyruvate + Ammonia (R00220, EC 4.3.1.17, 4.3.1.19). Catalysed by L-serine dehydratase: amad1_10605; threonine dehydratase: amad1_17205, amad1_19955.
- Glycine <=> L-2-Amino-3-oxobutanoic acid. Acetyl-CoA + Glycine <=> CoA + L-2-Amino-3-oxobutanoic acid (R00371, EC 2.3.1.29). Catalysed by glycine C-acetyltransferase: amad1_00310.
- Glycine <=> Glyoxylate. Glycine + 2-Oxoglutarate <=> Glyoxylate + L-Glutamate (R00372, EC 2.6.1.44). Catalysed by alanine-glyoxylate transaminase / serine-glyoxylate transaminase / serine-pyruvate transaminase: amad1_10675.
- L-Threonine => 2-Oxobutanoate. L-Threonine <=> 2-Oxobutanoate + Ammonia (R00996, EC 4.3.1.19). Catalysed by threonine dehydratase: amad1_17205, amad1_19955.
- L-Threonine => L-2-Amino-3-oxobutanoic acid. L-Threonine + NAD+ <=> L-2-Amino-3-oxobutanoic acid + NADH + H+ (R01465, EC 1.1.1.103). Catalysed by threonine 3-dehydrogenase: tdh (amad1_00315).
- L-Serine <=> Hydroxypyruvate. L-Serine + Pyruvate <=> Hydroxypyruvate + L-Alanine (R00585, EC 2.6.1.51). Catalysed by alanine-glyoxylate transaminase / serine-glyoxylate transaminase / serine-pyruvate transaminase: amad1_10675.
- L-Serine <=> Glycine. L-Serine + Glyoxylate <=> Hydroxypyruvate + Glycine (R00588, EC 2.6.1.45). Catalysed by alanine-glyoxylate transaminase / serine-glyoxylate transaminase / serine-pyruvate transaminase: amad1_10675.
- L-Serine <=> D-Serine (R00589, EC 5.1.1.10). Catalysed by amino-acid racemase: amad1_19865.
- L-Serine => Phosphatidylserine. CDP-diacylglycerol + L-Serine <=> CMP + Phosphatidylserine (R01800, EC 2.7.8.8). Catalysed by CDP-diacylglycerol---serine O-phosphatidyltransferase: amad1_13215.
- L-Serine => L-Tryptophan. L-Serine + Indoleglycerol phosphate <=> L-Tryptophan + D-Glyceraldehyde 3-phosphate + H2O (R02722, EC 4.2.1.20). Catalysed by tryptophan synthase alpha chain: amad1_07335; tryptophan synthase beta chain: amad1_07340.
- D-Glycerate <=> Hydroxypyruvate. D-Glycerate + NAD+ <=> Hydroxypyruvate + NADH + H+ (R01388, EC 1.1.1.29). Catalysed by glycerate dehydrogenase: amad1_20025.
- D-Glycerate => 3-Phospho-D-glycerate. ATP + D-Glycerate <=> ADP + 3-Phospho-D-glycerate (R01514, EC 2.7.1.31). Catalysed by D-glycerate 3-kinase: amad1_11295.
- D-Glycerate => 2-Phospho-D-glycerate. D-Glycerate + ATP <=> 2-Phospho-D-glycerate + ADP (R08572, EC 2.7.1.165). Catalysed by glycerate 2-kinase: amad1_15660.
- 2-Phospho-D-glycerate <=> 3-Phospho-D-glycerate (R01518, EC 5.4.2.11). Catalysed by 2,3-bisphosphoglycerate-dependent phosphoglycerate mutase: amad1_01980.

[Compounds on the reference map, across all species]
CO2; Ammonia; Pyruvate; Glycine; Glyoxylate; L-Aspartate; L-Serine; L-Tryptophan; L-Cysteine; Tetrahydrofolate; 2-Oxobutanoate; Choline; 5,10-Methylenetetrahydrofolate; Hydroxypyruvate; L-Threonine; 3-Phospho-D-glycerate; Sarcosine; D-Glycerate; L-Homoserine; Creatine; 5-Aminolevulinate; L-Aspartate 4-semialdehyde; Methylglyoxal; Betaine aldehyde; Guanidinoacetate; 2-Phospho-D-glycerate; Betaine; D-Serine; 1,3-Diaminopropane; O-Phospho-L-serine; N,N-Dimethylglycine; O-Phospho-L-homoserine; [Protein]-S8-aminomethyldihydrolipoyllysine; Aminoacetone; Lipoylprotein; L-Cystathionine; Phosphatidylserine; Dihydrolipoylprotein; 4-Phospho-L-aspartate; (R)-1-Aminopropan-2-ol; 3-Phosphonooxypyruvate; L-2,4-Diaminobutanoate; L-2-Amino-3-oxobutanoic acid; L-Allothreonine; Ectoine; N(gamma)-Acetyldiaminobutyrate; 5-Hydroxyectoine; N(alpha)-Acetyl-L-2,4-diaminobutyrate

[Modules complete in this genome]
- Serine biosynthesis, glycerate-3P => serine (M00020)
- Threonine biosynthesis, aspartate => homoserine => threonine (M00018)
- Betaine biosynthesis, choline => betaine (M00555)
- Glycine cleavage system (M00621)

[Related pathways]
- Glycolysis / Gluconeogenesis; Citrate cycle (TCA cycle); Purine metabolism; Alanine, aspartate and glutamate metabolism; Cysteine and methionine metabolism; Valine, leucine and isoleucine biosynthesis; Lysine biosynthesis; Arginine and proline metabolism; Cyanoamino acid metabolism; D-Amino acid metabolism; Glycerophospholipid metabolism; Pyruvate metabolism; Glyoxylate and dicarboxylate metabolism; Propanoate metabolism; Methane metabolism; Porphyrin metabolism; Sulfur metabolism
